AGORA2 Cutibacterium acnes HL013PA1: Pyrimidine catabolism
Organism: Cutibacterium acnes HL013PA1
16 reactions and 17 genes.

reaction | equation | compartment | EC | gene rule | PMID
2DOHMC5DPT: ATP:2-deoxy-5-hydroxymethylcytidine-5-diphosphate phosphotransferase | 2-Deoxy-5-hydroxymethylcytidine-5-diphosphate + ATP <=> 2-Deoxy-5-hydroxymethylcytidine-5-triphosphate + ADP | cytosol | - | WP_002515614.1 | -
DCMPDAi: dCMP deaminase irreversible | dCMP + H2O + H+ => dUMP + Ammonium | cytosol | - | HMPREF9567_RS01110 | -
NTD1: 5-Nucleotidase (dUMP) | dUMP + H2O => Deoxyuridine + phosphate | cytosol | 3.1.3.5, 3.1.3.89 | HMPREF9567_RS02955 or HMPREF9567_RS02960 | -
DCTPAH: dCTP aminohydrolase (dUMP-forming) | dCTP + 2 H2O => dUMP + Ammonium + Diphosphate | cytosol | - | WP_002514731.1 or HMPREF9567_RS00820 | -
DHORDnad: NAD dependent dihydoorotic acid dehydrogenase | (S)-dihydroorotate + NAD+ => H+ + NADH + Orotate | cytosol | - | 765069.3.1221_11.peg or 765069.3.1222_10.peg | -
DUTPDP: DUTP Diphosphatase | dUTP + H2O => dUMP + H+ + Diphosphate | cytosol | 3.6.1.-, 3.6.1.23, 3.6.1.9 | (HMPREF9567_RS05725 or WP_002524983.1) or (WP_002516473.1 or HMPREF9567_RS07680) | -
NTD3: 5-Nucleotidase (dCMP) | dCMP + H2O => Deoxycytidine + phosphate | cytosol | 3.1.3.5, 3.1.3.89 | HMPREF9567_RS02960 or HMPREF9567_RS02955 | -
DCYTD: Deoxycytidine Deaminase | Deoxycytidine + H2O + H+ => Deoxyuridine + Ammonium | cytosol | 3.5.4.5 | (HMPREF9567_RS00820 or WP_002514731.1) or HMPREF9567_RS00760 | -
NTD4: 5-Nucleotidase (CMP) | CMP + H2O => Cytidine + phosphate | cytosol | 3.1.3.5, 3.1.3.91 | HMPREF9567_RS02955 or HMPREF9567_RS02960 | -
CYTD: Cytidine Deaminase | Cytidine + H2O + H+ => Ammonium + Uridine | cytosol | 3.5.4.5 | (HMPREF9567_RS00820 or WP_002514731.1) or HMPREF9567_RS00760 | -
NTD5: 5-Nucleotidase (dTMP) | dTMP + H2O => phosphate + Thymidine | cytosol | 3.1.3.35, 3.1.3.5, 3.1.3.89 | HMPREF9567_RS02960 or HMPREF9567_RS02955 | -
TMDPP: Thymidine Phosphorylase | phosphate + Thymidine <=> 2-Deoxy-D-ribose 1-phosphate + Thymine | cytosol | 2.4.2.2, 2.4.2.4 | WP_002516498.1 or HMPREF9567_RS07255 | -
r0330: 5, 6-Dihydrothymine:NAD+ Oxidoreductase | H+ + NADH + Thymine => 5,6-dihydrothymine + NAD+ | cytosol | 1.3.1.1 | WP_011183816.1 | -
UP4GH: P1,P4-Bis(5-nucleosyl)-tetraphosphate nucleotidohydrolase | H2O + P1,P4-Bis(5-uridyl) tetraphosphate; UppppU <=> 2 H+ + UMP + UTP | cytosol | 3.6.1.17 | HMPREF9567_RS07295 | -
NTD2: 5-Nucleotidase (UMP) | H2O + UMP => phosphate + Uridine | cytosol | 3.1.3.5 | HMPREF9567_RS02955 or HMPREF9567_RS02960 | -
r0236: 5, 6-Dihydrouracil:NAD+ Oxidoreductase | 5,6-dihydrouracil + NAD+ => H+ + NADH + uracil | cytosol | 1.3.1.1 | WP_011183816.1 | -

Genes: WP_002515614.1, HMPREF9567_RS00820, WP_002514731.1, HMPREF9567_RS00760, HMPREF9567_RS01110, 765069.3.1221_11.peg, 765069.3.1222_10.peg, HMPREF9567_RS05725, WP_002524983.1, WP_002516473.1, HMPREF9567_RS07680, HMPREF9567_RS02955, HMPREF9567_RS02960, WP_002516498.1, HMPREF9567_RS07255, HMPREF9567_RS07295, WP_011183816.1